phenylacetate degradation I (aerobic) in Pseudomonas putida KT2440
Subsystem of RA11 (SystemsBioinformatics/pub-data), a genome-scale metabolic model of Pseudomonas putida KT2440. It holds 9 reactions and 12 genes.

reaction | equation | compartment | EC | gene rule | PMID
RXN-10819: phenylacetyl-CoA ligase;phenylacetate-CoA ligase | ATP + CoA + phenylacetate => AMP + phenylacetyl-CoA + diphosphate | system | 6.2.1.30 | PP_3279 | -
RXN0-2042: ring 1,2-phenylacetyl-CoA epoxidase;phenylacetyl-CoA 1,2-epoxidase | phenylacetyl-CoA + NADPH + oxygen + H+ => 2-(1,2-epoxy-1,2-dihydrophenyl)acetyl-CoA + NADP+ + H2O | system | 1.14.13.149 | PP_3274 or PP_3276 or PP_3277 or PP_3278 | -
RXN0-6510: 1,2-epoxyphenylacetyl-CoA isomerase | 2-(1,2-epoxy-1,2-dihydrophenyl)acetyl-CoA <=> 2-oxepin-2(3H)-ylideneacetyl-CoA | system | 5.3.3.18 | PP_3283 or PP_3726 | -
RXNMETA-12671: oxepin-CoA hydrolase | 2-oxepin-2(3H)-ylideneacetyl-CoA + H2O <=> 3-oxo-5,6-didehydrosuberyl-CoA semialdehyde | system | 3.3.2.12 | PP_3270 | -
RXNMETA-12672: 3-oxo-5,6-dehydrosuberyl-CoA semialdehyde dehydrogenase | 3-oxo-5,6-didehydrosuberyl-CoA semialdehyde + NADP+ + H2O => 3-oxo-5,6-didehydrosuberyl-CoA + NADPH + 2 H+ | system | 1.2.1.91 | PP_3270 | -
RXN0-6512: 3-ketoacyl-CoA thiolase, peroxisomal;3-oxo-5,6-dehydrosuberyl-CoA thiolase;3-oxoacyl CoA thiolase | CoA + 3-oxo-5,6-didehydrosuberyl-CoA => acetyl-CoA + trans-2,3-dehydroadipyl-coA | system | 2.3.1.223 | PP_3280 | 20660314
RXN-2425: 2,3-dehydroadipyl-CoA hydratase | (3S)-hydroxyadipyl-CoA <=> trans-2,3-dehydroadipyl-coA + H2O | system | 4.2.1.17 | PP_3284 | -
RXN0-2044: 3-hydroxyadipyl-CoA dehydrogenase | (3S)-hydroxyadipyl-CoA + NAD+ <=> 3-oxoadipyl-CoA + NADH + H+ | system | 1.1.1.35 | PP_3282 | 20660314
RXN-3641: beta-ketoadipyl-CoA thiolase;succinyl-CoA:acetyl-CoA C-succinyltransferase;beta-ketoadipyl CoA thiolase;3-oxoadipyl-CoA thiolase | 3-oxoadipyl-CoA + CoA => acetyl-CoA + succinyl-CoA | system | 2.3.1.174 | PP_1377 or PP_3280 | -

Genes: PP_3270, PP_3280, PP_3283, PP_3726, PP_1377, PP_3279, PP_3282, PP_3274, PP_3276, PP_3277, PP_3278, PP_3284